Biosynthesis of various siderophores - Klebsiella sp. M5al
KEGG pathway klm00975
Organism: Klebsiella sp. M5al (Prokaryotes > Bacteria > Enterobacteria > Klebsiella)
Genes are placed on KEGG's reference pathway by orthology. The organism may not use every step.
Only part of this genome's gene assignments is listed here.
Class: Metabolism > Biosynthesis of other secondary metabolites

Reactions:
Links L-Aspartate 4-semialdehyde and L-2,4-Diaminobutanoate. L-Glutamate + L-Aspartate 4-semialdehyde <=> 2-Oxoglutarate + L-2,4-Diaminobutanoate (R06977, EC 2.6.1.76). Catalysed by diaminobutyrate-2-oxoglutarate transaminase: BWI76_14020.
Links L-2,4-Diaminobutanoate and 1,3-Diaminopropane. L-2,4-Diaminobutanoate <=> 1,3-Diaminopropane + CO2 (R07650, EC 4.1.1.86). Catalysed by L-2,4-diaminobutyrate decarboxylase: BWI76_14015.
